Path2Models BMID000000140429: One carbon pool by folate
Organism: Streptococcus pneumoniae (strain Hungary19A-6)
27 reactions and 20 genes.
The model assigns no subsystems; reactions are grouped by the KEGG pathway of their KEGG reaction, so a group may be only a fragment of its pathway. Arrows are two-way because the pipeline did not curate directions.

reaction | equation | compartment | EC | gene rule | PMID
MNXR5095_i: 5,10-Methylenetetrahydrofolate:dUMP C-methyltransferase | (6R)-5,10-methylenetetrahydrofolate + dUMP <=> dTMP + dihydrofolate(2-) | intracellular | 2.1.1.45 | SPH_0764 or MetaCyc_GHY0_749_MONOMER | -
MNXR14705_i: 5,6,7,8-tetrahydrofolate:NAD+ oxidoreductase | H(+) + NADH(2-) + dihydrofolate(2-) <=> (6S)-5,6,7,8-tetrahydrofolate + NAD(+) | intracellular | 1.5.1.3 | SPH_1685 | -
MNXR14999_i: dihydrofolate:NAD+ oxidoreductase | H(+) + NADH(2-) + folate <=> dihydrofolate(2-) + NAD(+) | intracellular | 1.5.1.3 | SPH_1685 | -
MNXR1561_i: 5,6,7,8-tetrahydrofolate:NADP+ oxidoreductase | H(+) + dihydrofolate(2-) + NADPH <=> NADP(+) + (6S)-5,6,7,8-tetrahydrofolate | intracellular | 1.5.1.3 | SPH_1685 or MetaCyc_GHY0_1654_MONOMER | -
MNXR2269_i: dihydrofolate:NADP+ oxidoreductase | H(+) + NADPH + folate <=> dihydrofolate(2-) + NADP(+) | intracellular | 1.5.1.3 | SPH_1685 | -
MNXR3645_i: 5-methyltetrahydrofolate:NADP+ oxidoreductase | H(+) + (6R)-5,10-methylenetetrahydrofolate + NADPH <=> 5-methyltetrahydrofolate(2-) + NADP(+) | intracellular | 1.5.1.20, 1.7.99.5 | SPH_0685 | -
MNXR3644_i: 5-methyltetrahydrofolate:NAD+ oxidoreductase | H(+) + NADH(2-) + (6R)-5,10-methylenetetrahydrofolate <=> 5-methyltetrahydrofolate(2-) + NAD(+) | intracellular | 1.5.1.20 | SPH_0685 or MetaCyc_GHY0_672_MONOMER | -
MNXR3495_i: 5-Methyltetrahydrofolate:L-homocysteine S-methyltransferase | L-methionine zwitterion + (6S)-5,6,7,8-tetrahydrofolate <=> homocysteine zwitterion + 5-methyltetrahydrofolate(2-) | intracellular | 2.1.1.13, 2.1.1.14 | SPH_0684 | -
MNXR8683_i: 5-methyltetrahydrofolate:ferredoxin oxidoreductase | 2 H(+) + 2 reduced ferredoxin + (6R)-5,10-methylenetetrahydrofolate <=> 2 oxidized ferredoxin + 5-methyltetrahydrofolate(2-) | intracellular | 1.5.7.1 | SPH_0685 | -
MNXR15078_i: Trimethylsulfonium:tetrahydrofolate N-methyltransferase | H(+) + 5-methyltetrahydrofolate(2-) + dimethyl sulfide <=> trimethylsulfonium + (6S)-5,6,7,8-tetrahydrofolate | intracellular | 2.1.1.19 | - | -
MNXR2551_i: 10-Formyltetrahydrofolate:5'-phosphoribosylglycinamide formyltransferase | H(+) + N(2)-formyl-N(1)-(5-phospho-D-ribosyl)glycinamide(2-) + (6S)-5,6,7,8-tetrahydrofolate <=> 10-formyltetrahydrofolate(2-) + N(1)-(5-phospho-D-ribosyl)glycinamide(1-) | intracellular | 2.1.2.2 | SPH_0155 or SPH_0157 or SPH_1344 or MetaCyc_GHY0_153_MONOMER | -
MNXR588_i: 10-Formyltetrahydrofolate:5'-phosphoribosyl-5-amino-4-imidazolecarboxamide formyltransferase | 10-formyltetrahydrofolate(2-) + 5-amino-1-(5-phospho-D-ribosyl)imidazole-4-carboxamide(2-) <=> 5-formamido-1-(5-phospho-D-ribosyl)imidazole-4-carboxamide(2-) + (6S)-5,6,7,8-tetrahydrofolate | intracellular | 2.1.2.3 | SPH_0157 or SPH_0155 or SPH_1344 or MetaCyc_GHY0_155_MONOMER | -
MNXR2619_i: 5,10-Methylenetetrahydrofolate:glycine hydroxymethyltransferase | (6R)-5,10-methylenetetrahydrofolate + H2O + glycine <=> L-serine + (6S)-5,6,7,8-tetrahydrofolate | intracellular | 2.1.2.1 | SPH_1127 or MetaCyc_GHY0_1108_MONOMER | -
MNXR15637_i: R04326 | H2O + N(1)-(5-phospho-D-ribosyl)glycinamide(1-) + (6R)-5,10-methenyltetrahydrofolate <=> 2 H(+) + N(2)-formyl-N(1)-(5-phospho-D-ribosyl)glycinamide(2-) + (6S)-5,6,7,8-tetrahydrofolate | intracellular | 2.1.2.2 | SPH_0155 | -
MNXR55425_i: 10-Formyltetrahydrofolate:L-methionyl-tRNA N-formyltransferase | (6S)-5,6,7,8-tetrahydrofolate + N-formylmethionyl-tRNA(fMet) <=> 10-formyltetrahydrofolate(2-) + Met-tRNA(Met) | intracellular | 2.1.2.9 | SPH_1844 | -
MNXR3641_i: 5,10-Methenyltetrahydrofolate 5-hydrolase (decyclizing) | H2O + (6R)-5,10-methenyltetrahydrofolate <=> H(+) + 10-formyltetrahydrofolate(2-) | intracellular | 3.5.4.9, 6.3.4.3 | SPH_0924 or MetaCyc_GHY0_904_MONOMER | -
MNXR2319_i: Formate:tetrahydrofolate ligase (ADP-forming) | ATP + formate + (6S)-5,6,7,8-tetrahydrofolate <=> 10-formyltetrahydrofolate(2-) + ADP + phosphate | intracellular | 3.5.4.9, 6.3.4.3 | SPH_1344 or SPH_0155 or SPH_0157 or MetaCyc_GHY0_1317_MONOMER | -
MNXR2317_i: 10-Formyltetrahydrofolate amidohydrolase | H2O + 10-formyltetrahydrofolate(2-) <=> H(+) + formate + (6S)-5,6,7,8-tetrahydrofolate | intracellular | 3.5.1.10 | - | -
MNXR14706_i: 5,6,7,8-tetrahydrofolate:NAD+ oxidoreductase | 2 H(+) + 2 NADH(2-) + folate <=> (6S)-5,6,7,8-tetrahydrofolate + 2 NAD(+) | intracellular | 1.5.1.3 | SPH_1685 | -
MNXR3643_i: 5,10-methylenetetrahydrofolate:NAD+ oxidoreductase | (6R)-5,10-methylenetetrahydrofolate + NAD(+) <=> NADH(2-) + (6R)-5,10-methenyltetrahydrofolate | intracellular | 1.5.1.15, 1.5.1.5 | SPH_0924 or MetaCyc_GHY0_904_MONOMER | -
MNXR3642_i: 5,10-methylenetetrahydrofolate:NADP+ oxidoreductase | (6R)-5,10-methylenetetrahydrofolate + NADP(+) <=> (6R)-5,10-methenyltetrahydrofolate + NADPH | intracellular | 1.5.1.5 | SPH_0924 or MetaCyc_GHY0_904_MONOMER | -
MNXR55443_i: 5-Formyltetrahydrofolate cyclo-ligase (ADP-forming) | H(+) + ATP + 5-Formyltetrahydrofolate <=> H(+) + (6R)-5,10-methenyltetrahydrofolate + ADP + phosphate | intracellular | 6.3.3.2 | SPH_2283 | -
MNXR2315_i: 5-Formiminotetrahydrofolate ammonia-lyase (cyclizing) | 2 H(+) + 5-formimidoyltetrahydrofolate(2-) <=> NH4(+) + (6R)-5,10-methenyltetrahydrofolate | intracellular | 4.3.1.4 | - | -
MNXR55550_i: S-aminomethyldihydrolipoylprotein:(6S)-tetrahydrofolate aminomethyltransferase (ammonia-forming) | NH4(+) + dihydrolipoylprotein + (6R)-5,10-methylenetetrahydrofolate <=> (6S)-5,6,7,8-tetrahydrofolate + S(8)-aminomethyldihydrolipoylprotein | intracellular | 2.1.2.10 | SPH_1127 | -
MNXR14707_i: 5,6,7,8-tetrahydrofolate:NADP+ oxidoreductase | 2 H(+) + 2 NADPH + folate <=> 2 NADP(+) + (6S)-5,6,7,8-tetrahydrofolate | intracellular | 1.5.1.3 | SPH_1685 | -
MNXR14750_i: 5,10-Methylenetetrahydrofolate:D-alanine 2-hydroxymethyltransferase | D-alanine zwitterion + (6R)-5,10-methylenetetrahydrofolate + H2O <=> 2-methylserine zwitterion + (6S)-5,6,7,8-tetrahydrofolate | intracellular | 2.1.2.7 | SPH_1127 | -
MNXR6198_i: 5-Formiminotetrahydrofolate:glycine N-formiminotransferase | glycine + 5-formimidoyltetrahydrofolate(2-) <=> N-formimidoylglycine zwitterion + (6S)-5,6,7,8-tetrahydrofolate | intracellular | 2.1.2.4 | MetaCyc_GHY0_2242_MONOMER | -

Genes: SPH_0155, SPH_0157, SPH_1344, MetaCyc_GHY0_153_MONOMER, MetaCyc_GHY0_155_MONOMER, SPH_0764, MetaCyc_GHY0_749_MONOMER, SPH_1127, MetaCyc_GHY0_1108_MONOMER, SPH_1685, MetaCyc_GHY0_1654_MONOMER, SPH_0685, MetaCyc_GHY0_672_MONOMER, SPH_0924, MetaCyc_GHY0_904_MONOMER, SPH_2283, SPH_1844, MetaCyc_GHY0_1317_MONOMER, SPH_0684, MetaCyc_GHY0_2242_MONOMER